AGORA2 Escherichia coli 53638: Transport, periplasmatic (part 6 of 6)
Organism: Escherichia coli 53638
1146 reactions.

- proton [periplasm] + SCH 57871 Glucuronide [periplasm] → proton [cytosol] + SCH 57871 Glucuronide [cytosol]. Glucuronate transport in via proton symport SCH 57871 Glucuronide, periplasmatic, no gene assigned.
- SCH 57871 [cytosol] → SCH 57871 [periplasm]. beta-glucuronidase reaction product export SCH 57871, periplasmatic, no gene assigned.
- SCH 57871 [extracellular space] ⇌ SCH 57871 [periplasm]. SCH 57871 diffusion extracellular to periplasm, no gene assigned.
- selenite [extracellular space] ⇌ selenite [periplasm]. selenite diffusion extracellular to periplasm, no gene assigned.
- selenate [extracellular space] ⇌ selenate [periplasm]. selenate diffusion extracellular to periplasm, no gene assigned.
- D-serine [extracellular space] ⇌ D-serine [periplasm]. D-serine diffusion extracellular to periplasm, no gene assigned.
- proton [periplasm] + D-serine [periplasm] ⇌ proton [cytosol] + D-serine [cytosol]. d_Serine transport via proton symport, periplasmatic, no gene assigned.
- L-serine [extracellular space] ⇌ L-serine [periplasm]. L-serine diffusion extracellular to periplasm, no gene assigned.
- proton [periplasm] + L-serine [periplasm] → proton [cytosol] + L-serine [cytosol]. Major Facilitator (Mfs) Tcdb:2.A.18.8.1, periplasmatic, no gene assigned.
- L-serine [periplasm] ⇌ L-serine [cytosol]. Major Facilitator (Mfs) Tcdb:2.A.1.44.1, periplasmatic, no gene assigned.
- Nw 1689 Acyl Glucuronide [extracellular space] ⇌ Nw 1689 Acyl Glucuronide [periplasm]. Nw 1689 Acyl Glucuronide diffusion extracellular to periplasm, no gene assigned.
- proton [periplasm] + Nw 1689 Acyl Glucuronide [periplasm] → proton [cytosol] + Nw 1689 Acyl Glucuronide [cytosol]. Glucuronate transport in via proton symport Nw 1689 Acyl Glucuronide, periplasmatic, no gene assigned.
- Nw 1689 (N-Dealkylated Safinamide) [cytosol] → Nw 1689 (N-Dealkylated Safinamide) [periplasm]. beta-glucuronidase reaction product export Nw 1689 (N-Dealkylated Safinamide), periplasmatic, no gene assigned.
- Nw 1689 (N-Dealkylated Safinamide) [extracellular space] ⇌ Nw 1689 (N-Dealkylated Safinamide) [periplasm]. Nw 1689 (N-Dealkylated Safinamide) diffusion extracellular to periplasm, no gene assigned.
- Sulfathiazole Glucuronide [extracellular space] ⇌ Sulfathiazole Glucuronide [periplasm]. Sulfathiazole Glucuronide diffusion extracellular to periplasm, no gene assigned.
- proton [periplasm] + Sulfathiazole Glucuronide [periplasm] → proton [cytosol] + Sulfathiazole Glucuronide [cytosol]. Glucuronate transport in via proton symport Sulfathiazole Glucuronide, periplasmatic, no gene assigned.
- Sulfathiazole [cytosol] → Sulfathiazole [periplasm]. beta-glucuronidase reaction product export Sulfathiazole, periplasmatic, no gene assigned.
- Sulfathiazole [extracellular space] ⇌ Sulfathiazole [periplasm]. Sulfathiazole diffusion extracellular to periplasm, no gene assigned.
- Siroheme [extracellular space] ⇌ Siroheme [periplasm]. Siroheme diffusion extracellular to periplasm, no gene assigned.
- ATP [cytosol] + Water [cytosol] + Siroheme [periplasm] → ADP [cytosol] + proton [cytosol] + hydrogenphosphate [cytosol] + Siroheme [cytosol]. Siroheme transport via ABC system, periplasmatic, no gene assigned.
- simvastatin-acyl-glucuronide [extracellular space] ⇌ simvastatin-acyl-glucuronide [periplasm]. simvastatin-acyl-glucuronide diffusion extracellular to periplasm, no gene assigned.
- proton [periplasm] + simvastatin-acyl-glucuronide [periplasm] → proton [cytosol] + simvastatin-acyl-glucuronide [cytosol]. Glucuronate transport in via proton symport simvastatin-acyl-glucuronide, periplasmatic, no gene assigned.
- 2-Sulfamoylacetylphenol Glucuronide [extracellular space] ⇌ 2-Sulfamoylacetylphenol Glucuronide [periplasm]. 2-Sulfamoylacetylphenol Glucuronide diffusion extracellular to periplasm, no gene assigned.
- proton [periplasm] + 2-Sulfamoylacetylphenol Glucuronide [periplasm] → proton [cytosol] + 2-Sulfamoylacetylphenol Glucuronide [cytosol]. Glucuronate transport in via proton symport 2-Sulfamoylacetylphenol Glucuronide, periplasmatic, no gene assigned.
- 2-Sulfamoylacetylphenol [cytosol] → 2-Sulfamoylacetylphenol [periplasm]. beta-glucuronidase reaction product export 2-Sulfamoylacetylphenol, periplasmatic, no gene assigned.
- 2-Sulfamoylacetylphenol [extracellular space] ⇌ 2-Sulfamoylacetylphenol [periplasm]. 2-Sulfamoylacetylphenol diffusion extracellular to periplasm, no gene assigned.
- simvastatin dihydroxy acid form [cytosol] → simvastatin dihydroxy acid form [periplasm]. beta-glucuronidase reaction product export simvastatin dihydroxy acid form, periplasmatic, no gene assigned.
- simvastatin dihydroxy acid form [extracellular space] ⇌ simvastatin dihydroxy acid form [periplasm]. simvastatin dihydroxy acid form diffusion extracellular to periplasm, no gene assigned.
- SN38 glucuronide [extracellular space] ⇌ SN38 glucuronide [periplasm]. SN38 glucuronide diffusion extracellular to periplasm, no gene assigned.
- proton [periplasm] + SN38 glucuronide [periplasm] → proton [cytosol] + SN38 glucuronide [cytosol]. Glucuronate transport in via proton symport SN38 glucuronide, periplasmatic, no gene assigned.
- SN-38 [cytosol] → SN-38 [periplasm]. beta-glucuronidase reaction product export SN-38 (active metabolite of irinotecan), periplasmatic, no gene assigned.
- SN-38 [extracellular space] ⇌ SN-38 [periplasm]. SN-38 diffusion extracellular to periplasm, no gene assigned.
- sulfate [extracellular space] ⇌ sulfate [periplasm]. sulfate diffusion extracellular to periplasm, no gene assigned.
- proton [periplasm] + sulfate [periplasm] ⇌ proton [cytosol] + sulfate [cytosol]. sulfate transport in via proton symport, periplasmatic, no gene assigned.
- ATP [cytosol] + Water [cytosol] + sulfate [periplasm] → ADP [cytosol] + proton [cytosol] + hydrogenphosphate [cytosol] + sulfate [cytosol]. sulfate transport via ABC system, periplasmatic (EC 3.6.3.25), no gene assigned.
- Spermidine [extracellular space] ⇌ Spermidine [periplasm]. Spermidine diffusion extracellular to periplasm, no gene assigned.
- ATP [cytosol] + Water [cytosol] + Spermidine [periplasm] → ADP [cytosol] + proton [cytosol] + hydrogenphosphate [cytosol] + Spermidine [cytosol]. spermidine transport via ABC system, periplasmatic (EC 3.6.3.31), no gene assigned.
- Sulfinpyrazone Glucuronide [extracellular space] ⇌ Sulfinpyrazone Glucuronide [periplasm]. Sulfinpyrazone Glucuronide diffusion extracellular to periplasm, no gene assigned.
- proton [periplasm] + Sulfinpyrazone Glucuronide [periplasm] → proton [cytosol] + Sulfinpyrazone Glucuronide [cytosol]. Glucuronate transport in via proton symport Sulfinpyrazone Glucuronide, periplasmatic, no gene assigned.
- Sulfinpyrazone Sulfone Glucuronide [extracellular space] ⇌ Sulfinpyrazone Sulfone Glucuronide [periplasm]. Sulfinpyrazone Sulfone Glucuronide diffusion extracellular to periplasm, no gene assigned.
- proton [periplasm] + Sulfinpyrazone Sulfone Glucuronide [periplasm] → proton [cytosol] + Sulfinpyrazone Sulfone Glucuronide [cytosol]. Glucuronate transport in via proton symport Sulfinpyrazone Sulfone Glucuronide, periplasmatic, no gene assigned.
- Sulfinpyrazone Sulfone [cytosol] → Sulfinpyrazone Sulfone [periplasm]. beta-glucuronidase reaction product export Sulfinpyrazone Sulfone, periplasmatic, no gene assigned.
- Sulfinpyrazone Sulfone [extracellular space] ⇌ Sulfinpyrazone Sulfone [periplasm]. Sulfinpyrazone Sulfone diffusion extracellular to periplasm, no gene assigned.
- Sulfinpyrazone [cytosol] → Sulfinpyrazone [periplasm]. beta-glucuronidase reaction product export Sulfinpyrazone, periplasmatic, no gene assigned.
- Sulfinpyrazone [extracellular space] ⇌ Sulfinpyrazone [periplasm]. Sulfinpyrazone diffusion extracellular to periplasm, no gene assigned.
- Sitagliptin M3 (Ether Glucuronide Conjugate Of A Hydroxylated Derivative) [extracellular space] ⇌ Sitagliptin M3 (Ether Glucuronide Conjugate Of A Hydroxylated Derivative) [periplasm]. Sitagliptin M3 (Ether Glucuronide Conjugate Of A Hydroxylated Derivative) diffusion extracellular to periplasm, no gene assigned.
- proton [periplasm] + Sitagliptin M3 (Ether Glucuronide Conjugate Of A Hydroxylated Derivative) [periplasm] → proton [cytosol] + Sitagliptin M3 (Ether Glucuronide Conjugate Of A Hydroxylated Derivative) [cytosol]. Glucuronate transport in via proton symport Sitagliptin M3 (Ether Glucuronide Conjugate Of A Hydroxylated Derivative), periplasm... <Preview truncated at 128 characters>, no gene assigned.
- Sitagliptin M4 (N-Carbomyl Glucuronide Conjugate) [extracellular space] ⇌ Sitagliptin M4 (N-Carbomyl Glucuronide Conjugate) [periplasm]. Sitagliptin M4 (N-Carbomyl Glucuronide Conjugate) diffusion extracellular to periplasm, no gene assigned.
- proton [periplasm] + Sitagliptin M4 (N-Carbomyl Glucuronide Conjugate) [periplasm] → proton [cytosol] + Sitagliptin M4 (N-Carbomyl Glucuronide Conjugate) [cytosol]. Glucuronate transport in via proton symport Sitagliptin M4 (N-Carbomyl Glucuronide Conjugate), periplasmatic, no gene assigned.
- Sitagliptin [cytosol] → Sitagliptin [periplasm]. beta-glucuronidase reaction product export Sitagliptin, periplasmatic, no gene assigned.
- Sitagliptin [extracellular space] ⇌ Sitagliptin [periplasm]. Sitagliptin diffusion extracellular to periplasm, no gene assigned.
- Stachyose [extracellular space] ⇌ Stachyose [periplasm]. Stachyose diffusion extracellular to periplasm, no gene assigned.
- ATP [cytosol] + Water [cytosol] + Stachyose [periplasm] → ADP [cytosol] + proton [cytosol] + hydrogenphosphate [cytosol] + Stachyose [cytosol]. stachyose transport via ABC system (import), periplasmatic, no gene assigned.
- Sucrose [extracellular space] ⇌ Sucrose [periplasm]. Sucrose diffusion extracellular to periplasm, no gene assigned.
- Phosphoenolpyruvate [cytosol] + Sucrose [periplasm] → Pyruvate [cytosol] + Sucrose 6-phosphate [cytosol]. sucrose transport via PEP:Pyr PTS, periplasmatic, no gene assigned.
- sulfoacetate [extracellular space] ⇌ sulfoacetate [periplasm]. sulfoacetate diffusion extracellular to periplasm, no gene assigned.
- ATP [cytosol] + Water [cytosol] + sulfoacetate [periplasm] → ADP [cytosol] + proton [cytosol] + hydrogenphosphate [cytosol] + sulfoacetate [cytosol]. sulfoacetate transport via ABC system, periplasmatic, no gene assigned.
- S-4-Hydroxywarfarin Glucuronate [extracellular space] ⇌ S-4-Hydroxywarfarin Glucuronate [periplasm]. S-4-Hydroxywarfarin Glucuronate diffusion extracellular to periplasm, no gene assigned.
- S-4-Hydroxywarfarin Glucuronate [periplasm] + proton [periplasm] → S-4-Hydroxywarfarin Glucuronate [cytosol] + proton [cytosol]. Glucuronate transport in via proton symport S-4-Hydroxywarfarin Glucuronate, periplasmatic, no gene assigned.
- S-4-Hydroxywarfarin [cytosol] → S-4-Hydroxywarfarin [periplasm]. beta-glucuronidase reaction product export S-4-Hydroxywarfarin, periplasmatic, no gene assigned.
- S-4-Hydroxywarfarin [extracellular space] ⇌ S-4-Hydroxywarfarin [periplasm]. S-4-Hydroxywarfarin diffusion extracellular to periplasm, no gene assigned.
- S-6-Hydroxywarfarin Glucuronate [extracellular space] ⇌ S-6-Hydroxywarfarin Glucuronate [periplasm]. S-6-Hydroxywarfarin Glucuronate diffusion extracellular to periplasm, no gene assigned.
- S-6-Hydroxywarfarin Glucuronate [periplasm] + proton [periplasm] → S-6-Hydroxywarfarin Glucuronate [cytosol] + proton [cytosol]. Glucuronate transport in via proton symport S-6-Hydroxywarfarin Glucuronate, periplasmatic, no gene assigned.
- S-6-Hydroxywarfarin [cytosol] → S-6-Hydroxywarfarin [periplasm]. beta-glucuronidase reaction product export S-6-Hydroxywarfarin, periplasmatic, no gene assigned.
- S-6-Hydroxywarfarin [extracellular space] ⇌ S-6-Hydroxywarfarin [periplasm]. S-6-Hydroxywarfarin diffusion extracellular to periplasm, no gene assigned.
- D-Tagaturonate [extracellular space] ⇌ D-Tagaturonate [periplasm]. D-Tagaturonate diffusion extracellular to periplasm, no gene assigned.
- ATP [cytosol] + Water [cytosol] + D-Tagaturonate [periplasm] → ADP [cytosol] + proton [cytosol] + hydrogenphosphate [cytosol] + D-Tagaturonate [cytosol]. D-Tagaturonate transport via ABC system, periplasmatic, no gene assigned.
- N-(2-Methyl-3-Chlorophenyl)-Anthranilic Acid [extracellular space] ⇌ N-(2-Methyl-3-Chlorophenyl)-Anthranilic Acid [periplasm]. N-(2-Methyl-3-Chlorophenyl)-Anthranilic Acid diffusion extracellular to periplasm, no gene assigned.
- proton [periplasm] + N-(2-Methyl-3-Chlorophenyl)-Anthranilic Acid [periplasm] → proton [cytosol] + N-(2-Methyl-3-Chlorophenyl)-Anthranilic Acid [cytosol]. Glucuronate transport in via proton symport N-(2-Methyl-3-Chlorophenyl)-Anthranilic Acid, periplasmatic, no gene assigned.
- Taurine [extracellular space] ⇌ Taurine [periplasm]. Taurine diffusion extracellular to periplasm, no gene assigned.
- ATP [cytosol] + Water [cytosol] + Taurine [periplasm] → ADP [cytosol] + proton [cytosol] + hydrogenphosphate [cytosol] + Taurine [cytosol]. taurine transport via ABC system, periplasmatic (EC 3.6.3.36), no gene assigned.
- taurocholate [extracellular space] ⇌ taurocholate [periplasm]. Taurocholate diffusion extracellular to periplasm, no gene assigned.
- taurochenodeoxycholate [extracellular space] ⇌ taurochenodeoxycholate [periplasm]. taurochenodeoxycholate diffusion extracellular to periplasm, no gene assigned.
- Taurodeoxycholic acid [extracellular space] ⇌ Taurodeoxycholic acid [periplasm]. Taurodeoxycholic acid diffusion extracellular to periplasm, no gene assigned.
- Troglitazone Glucuronide [extracellular space] ⇌ Troglitazone Glucuronide [periplasm]. Troglitazone Glucuronide diffusion extracellular to periplasm, no gene assigned.
- proton [periplasm] + Troglitazone Glucuronide [periplasm] → proton [cytosol] + Troglitazone Glucuronide [cytosol]. Glucuronate transport in via proton symport Troglitazone Glucuronide, periplasmatic, no gene assigned.
- Troglitazone [cytosol] → Troglitazone [periplasm]. beta-glucuronidase reaction product export Troglitazone, periplasmatic, no gene assigned.
- Troglitazone [extracellular space] ⇌ Troglitazone [periplasm]. Troglitazone diffusion extracellular to periplasm, no gene assigned.
- 5,6,7,8-Tetrahydrofolate [cytosol] → 5,6,7,8-Tetrahydrofolate [periplasm]. Tetrahydrofolate secretion, periplasmatic, no gene assigned.
- 5,6,7,8-Tetrahydrofolate [extracellular space] ⇌ 5,6,7,8-Tetrahydrofolate [periplasm]. 5,6,7,8-Tetrahydrofolate diffusion extracellular to periplasm, no gene assigned.
- Thiamin [extracellular space] ⇌ Thiamin [periplasm]. Thiamin diffusion extracellular to periplasm, no gene assigned.
- ATP [cytosol] + Water [cytosol] + Thiamin [periplasm] → ADP [cytosol] + proton [cytosol] + hydrogenphosphate [cytosol] + Thiamin [cytosol]. thiamine transport via ABC system, periplasmatic, no gene assigned.
- Thiamin [cytosol] → Thiamin [periplasm]. Thiamine export via diffusion, periplasmatic, no gene assigned.
- L-threonine [extracellular space] ⇌ L-threonine [periplasm]. L-threonine diffusion extracellular to periplasm, no gene assigned.
- proton [periplasm] + L-threonine [periplasm] ⇌ proton [cytosol] + L-threonine [cytosol]. L-threonine reversible transport via proton symport, periplasmatic, no gene assigned.
- thiomethyl-sulphoxide-conjugate-acetaminophen [cytosol] → thiomethyl-sulphoxide-conjugate-acetaminophen [periplasm]. beta-glucuronidase reaction product export thiomethyl-sulphoxide-conjugate-acetaminophen, periplasmatic, no gene assigned.
- thiomethyl-sulphoxide-conjugate-acetaminophen [extracellular space] ⇌ thiomethyl-sulphoxide-conjugate-acetaminophen [periplasm]. thiomethyl-sulphoxide-conjugate-acetaminophen diffusion extracellular to periplasm, no gene assigned.
- Thymidine [extracellular space] ⇌ Thymidine [periplasm]. Thymidine diffusion extracellular to periplasm, no gene assigned.
- proton [periplasm] + Thymidine [periplasm] ⇌ proton [cytosol] + Thymidine [cytosol]. Thymidine Transport in via Proton Symport Reversible, periplasmatic, no gene assigned.
- Sodium [periplasm] + Thymidine [periplasm] → Sodium [cytosol] + Thymidine [cytosol]. Thymidine Transport in via Sodium Symport, periplasmatic, no gene assigned.
- Tolfenamic Acid 1A [cytosol] → Tolfenamic Acid 1A [periplasm]. beta-glucuronidase reaction product export Tolfenamic Acid 1A, periplasmatic, no gene assigned.
- Tolfenamic Acid 1A [extracellular space] ⇌ Tolfenamic Acid 1A [periplasm]. Tolfenamic Acid 1A diffusion extracellular to periplasm, no gene assigned.
- Tolfenamic Acid 1B [cytosol] → Tolfenamic Acid 1B [periplasm]. beta-glucuronidase reaction product export Tolfenamic Acid 1B, periplasmatic, no gene assigned.
- Tolfenamic Acid 1B [extracellular space] ⇌ Tolfenamic Acid 1B [periplasm]. Tolfenamic Acid 1B diffusion extracellular to periplasm, no gene assigned.
- Tolfenamic Acid 1X [cytosol] → Tolfenamic Acid 1X [periplasm]. beta-glucuronidase reaction product export Tolfenamic Acid 1X, periplasmatic, no gene assigned.
- Tolfenamic Acid 1X [extracellular space] ⇌ Tolfenamic Acid 1X [periplasm]. Tolfenamic Acid 1X diffusion extracellular to periplasm, no gene assigned.
- Tolfenamic Acid 2A [cytosol] → Tolfenamic Acid 2A [periplasm]. beta-glucuronidase reaction product export Tolfenamic Acid 2A, periplasmatic, no gene assigned.
- Tolfenamic Acid 2A [extracellular space] ⇌ Tolfenamic Acid 2A [periplasm]. Tolfenamic Acid 2A diffusion extracellular to periplasm, no gene assigned.
- Tolfenamic Acid 2 [cytosol] → Tolfenamic Acid 2 [periplasm]. beta-glucuronidase reaction product export Tolfenamic Acid 2, periplasmatic, no gene assigned.
- Tolfenamic Acid 2 [extracellular space] ⇌ Tolfenamic Acid 2 [periplasm]. Tolfenamic Acid 2 diffusion extracellular to periplasm, no gene assigned.
- Tolfenamic Acid 3 [cytosol] → Tolfenamic Acid 3 [periplasm]. beta-glucuronidase reaction product export Tolfenamic Acid 3, periplasmatic, no gene assigned.
- Tolfenamic Acid 3 [extracellular space] ⇌ Tolfenamic Acid 3 [periplasm]. Tolfenamic Acid 3 diffusion extracellular to periplasm, no gene assigned.
- Tolfenamic Acid 4 [cytosol] → Tolfenamic Acid 4 [periplasm]. beta-glucuronidase reaction product export Tolfenamic Acid 4, periplasmatic, no gene assigned.
- Tolfenamic Acid 4 [extracellular space] ⇌ Tolfenamic Acid 4 [periplasm]. Tolfenamic Acid 4 diffusion extracellular to periplasm, no gene assigned.
- N-(2-Hydroxymethyl-3-Chlorophenyl)-Anthranilic Acid [extracellular space] ⇌ N-(2-Hydroxymethyl-3-Chlorophenyl)-Anthranilic Acid [periplasm]. N-(2-Hydroxymethyl-3-Chlorophenyl)-Anthranilic Acid  diffusion extracellular to periplasm, no gene assigned.
- proton [periplasm] + N-(2-Hydroxymethyl-3-Chlorophenyl)-Anthranilic Acid [periplasm] → proton [cytosol] + N-(2-Hydroxymethyl-3-Chlorophenyl)-Anthranilic Acid [cytosol]. Glucuronate transport in via proton symport N-(2-Hydroxymethyl-3-Chlorophenyl)-Anthranilic Acid, periplasmatic, no gene assigned.
- N-(2-Hydroxymethyl-3-Chloro-4-Hydroxyphenyl)-Anthranilic Acid [extracellular space] ⇌ N-(2-Hydroxymethyl-3-Chloro-4-Hydroxyphenyl)-Anthranilic Acid [periplasm]. N-(2-Hydroxymethyl-3-Chloro-4-Hydroxyphenyl)-Anthranilic Acid  diffusion extracellular to periplasm, no gene assigned.
- proton [periplasm] + N-(2-Hydroxymethyl-3-Chloro-4-Hydroxyphenyl)-Anthranilic Acid [periplasm] → proton [cytosol] + N-(2-Hydroxymethyl-3-Chloro-4-Hydroxyphenyl)-Anthranilic Acid [cytosol]. Glucuronate transport in via proton symport N-(2-Hydroxymethyl-3-Chloro-4-Hydroxyphenyl)-Anthranilic Acid, periplasmatic, no gene assigned.
- N-(2-Formyl-3-Chlorophenyl) Anthranilic Acid [extracellular space] ⇌ N-(2-Formyl-3-Chlorophenyl) Anthranilic Acid [periplasm]. N-(2-Formyl-3-Chlorophenyl) Anthranilic Acid  diffusion extracellular to periplasm, no gene assigned.
- proton [periplasm] + N-(2-Formyl-3-Chlorophenyl) Anthranilic Acid [periplasm] → proton [cytosol] + N-(2-Formyl-3-Chlorophenyl) Anthranilic Acid [cytosol]. Glucuronate transport in via proton symport N-(2-Formyl-3-Chlorophenyl) Anthranilic Acid, periplasmatic, no gene assigned.
- Tolfenamic Acid M4A [extracellular space] ⇌ Tolfenamic Acid M4A [periplasm]. Tolfenamic Acid M4A diffusion extracellular to periplasm, no gene assigned.
- proton [periplasm] + Tolfenamic Acid M4A [periplasm] → proton [cytosol] + Tolfenamic Acid M4A [cytosol]. Glucuronate transport in via proton symport Tolfenamic Acid M4A, periplasmatic, no gene assigned.
- N-(2-Methyl-3- Chloro-4-Hydroxyphenyl)-Anthranilic Acid [extracellular space] ⇌ N-(2-Methyl-3- Chloro-4-Hydroxyphenyl)-Anthranilic Acid [periplasm]. N-(2-Methyl-3- Chloro-4-Hydroxyphenyl)-Anthranilic Acid  diffusion extracellular to periplasm, no gene assigned.
- proton [periplasm] + N-(2-Methyl-3- Chloro-4-Hydroxyphenyl)-Anthranilic Acid [periplasm] → proton [cytosol] + N-(2-Methyl-3- Chloro-4-Hydroxyphenyl)-Anthranilic Acid [cytosol]. Glucuronate transport in via proton symport N-(2-Methyl-3- Chloro-4-Hydroxyphenyl)-Anthranilic Acid, periplasmatic, no gene assigned.
- Tolfenamic Acid M5A [extracellular space] ⇌ Tolfenamic Acid M5A [periplasm]. Tolfenamic Acid M5A diffusion extracellular to periplasm, no gene assigned.
- proton [periplasm] + Tolfenamic Acid M5A [periplasm] → proton [cytosol] + Tolfenamic Acid M5A [cytosol]. Glucuronate transport in via proton symport Tolfenamic Acid M5A, periplasmatic, no gene assigned.
- Tolfenamic Acid M5B [extracellular space] ⇌ Tolfenamic Acid M5B [periplasm]. Tolfenamic Acid M5B diffusion extracellular to periplasm, no gene assigned.
- proton [periplasm] + Tolfenamic Acid M5B [periplasm] → proton [cytosol] + Tolfenamic Acid M5B [cytosol]. Glucuronate transport in via proton symport Tolfenamic Acid M5B, periplasmatic, no gene assigned.
- N-(2-Methyl-3-Chloro-5-Hydroxyphenyl)-Anthranilic Acid [extracellular space] ⇌ N-(2-Methyl-3-Chloro-5-Hydroxyphenyl)-Anthranilic Acid [periplasm]. N-(2-Methyl-3-Chloro-5-Hydroxyphenyl)-Anthranilic Acid  diffusion extracellular to periplasm, no gene assigned.
- proton [periplasm] + N-(2-Methyl-3-Chloro-5-Hydroxyphenyl)-Anthranilic Acid [periplasm] → proton [cytosol] + N-(2-Methyl-3-Chloro-5-Hydroxyphenyl)-Anthranilic Acid [cytosol]. Glucuronate transport in via proton symport N-(2-Methyl-3-Chloro-5-Hydroxyphenyl)-Anthranilic Acid, periplasmatic, no gene assigned.
- N-(2-Methyl-3-Chloro-5-Hydroxyphenyl)-Anthranilic Acid [cytosol] → N-(2-Methyl-3-Chloro-5-Hydroxyphenyl)-Anthranilic Acid [periplasm]. beta-glucuronidase reaction product export N-(2-Methyl-3-Chloro-5-Hydroxyphenyl)-Anthranilic Acid, periplasmatic, no gene assigned.
- N-(2-Carboxy-3-Chlorophenyl)-Anthranilic Acid [extracellular space] ⇌ N-(2-Carboxy-3-Chlorophenyl)-Anthranilic Acid [periplasm]. N-(2-Carboxy-3-Chlorophenyl)-Anthranilic Acid  diffusion extracellular to periplasm, no gene assigned.
- proton [periplasm] + N-(2-Carboxy-3-Chlorophenyl)-Anthranilic Acid [periplasm] → proton [cytosol] + N-(2-Carboxy-3-Chlorophenyl)-Anthranilic Acid [cytosol]. Glucuronate transport in via proton symport N-(2-Carboxy-3-Chlorophenyl)-Anthranilic Acid, periplasmatic, no gene assigned.
- N-(2-Methyl-3-Chloro-4-Metoxyphenyl)-Anthranilic Acid [extracellular space] ⇌ N-(2-Methyl-3-Chloro-4-Metoxyphenyl)-Anthranilic Acid [periplasm]. N-(2-Methyl-3-Chloro-4-Metoxyphenyl)-Anthranilic Acid  diffusion extracellular to periplasm, no gene assigned.
- proton [periplasm] + N-(2-Methyl-3-Chloro-4-Metoxyphenyl)-Anthranilic Acid [periplasm] → proton [cytosol] + N-(2-Methyl-3-Chloro-4-Metoxyphenyl)-Anthranilic Acid [cytosol]. Glucuronate transport in via proton symport N-(2-Methyl-3-Chloro-4-Metoxyphenyl)-Anthranilic Acid, periplasmatic, no gene assigned.
- Tolfenamic Acid [cytosol] → Tolfenamic Acid [periplasm]. beta-glucuronidase reaction product export Tolfenamic Acid, periplasmatic, no gene assigned.
- Tolfenamic Acid [extracellular space] ⇌ Tolfenamic Acid [periplasm]. Tolfenamic Acid diffusion extracellular to periplasm, no gene assigned.
- Telmisartan Glucuronide [extracellular space] ⇌ Telmisartan Glucuronide [periplasm]. Telmisartan Glucuronide diffusion extracellular to periplasm, no gene assigned.
- proton [periplasm] + Telmisartan Glucuronide [periplasm] → proton [cytosol] + Telmisartan Glucuronide [cytosol]. Glucuronate transport in via proton symport Telmisartan Glucuronide, periplasmatic, no gene assigned.
- Telmisartan [cytosol] → Telmisartan [periplasm]. beta-glucuronidase reaction product export Telmisartan, periplasmatic, no gene assigned.
- Telmisartan [extracellular space] ⇌ Telmisartan [periplasm]. Telmisartan diffusion extracellular to periplasm, no gene assigned.
- thiomethyl-conjugate-acetaminophen [cytosol] → thiomethyl-conjugate-acetaminophen [periplasm]. beta-glucuronidase reaction product export thiomethyl-conjugate-acetaminophen, periplasmatic, no gene assigned.
- thiomethyl-conjugate-acetaminophen [extracellular space] ⇌ thiomethyl-conjugate-acetaminophen [periplasm]. thiomethyl-conjugate-acetaminophen diffusion extracellular to periplasm, no gene assigned.
- Trimethylamine N-oxide [extracellular space] ⇌ Trimethylamine N-oxide [periplasm]. Trimethylamine N-oxide diffusion extracellular to periplasm, no gene assigned.
- trimethylamine [extracellular space] ⇌ trimethylamine [periplasm]. trimethylamine diffusion extracellular to periplasm, no gene assigned.
- Tolcapone N-Acetyl Amino Glucuronide [extracellular space] ⇌ Tolcapone N-Acetyl Amino Glucuronide [periplasm]. Tolcapone N-Acetyl Amino Glucuronide diffusion extracellular to periplasm, no gene assigned.
- proton [periplasm] + Tolcapone N-Acetyl Amino Glucuronide [periplasm] → proton [cytosol] + Tolcapone N-Acetyl Amino Glucuronide [cytosol]. Glucuronate transport in via proton symport Tolcapone N-Acetyl Amino Glucuronide, periplasmatic, no gene assigned.
- Tolcapone N-Acetyl Amino Metabolite [cytosol] → Tolcapone N-Acetyl Amino Metabolite [periplasm]. beta-glucuronidase reaction product export Tolcapone N-Acetyl Amino Metabolite, periplasmatic, no gene assigned.
- Tolcapone N-Acetyl Amino Metabolite [extracellular space] ⇌ Tolcapone N-Acetyl Amino Metabolite [periplasm]. Tolcapone N-Acetyl Amino Metabolite diffusion extracellular to periplasm, no gene assigned.
- Tolcapone Amine Glucuronide [extracellular space] ⇌ Tolcapone Amine Glucuronide [periplasm]. Tolcapone Amine Glucuronide diffusion extracellular to periplasm, no gene assigned.
- proton [periplasm] + Tolcapone Amine Glucuronide [periplasm] → proton [cytosol] + Tolcapone Amine Glucuronide [cytosol]. Glucuronate transport in via proton symport Tolcapone Amine Glucuronide, periplasmatic, no gene assigned.
- Tolcapone Amine Derivative [cytosol] → Tolcapone Amine Derivative [periplasm]. beta-glucuronidase reaction product export Tolcapone Amine Derivative, periplasmatic, no gene assigned.
- Tolcapone Amine Derivative [extracellular space] ⇌ Tolcapone Amine Derivative [periplasm]. Tolcapone Amine Derivative diffusion extracellular to periplasm, no gene assigned.
- Tolcapone 3-Beta-D-Glucuronide [extracellular space] ⇌ Tolcapone 3-Beta-D-Glucuronide [periplasm]. Tolcapone 3-Beta-D-Glucuronide diffusion extracellular to periplasm, no gene assigned.
- proton [periplasm] + Tolcapone 3-Beta-D-Glucuronide [periplasm] → proton [cytosol] + Tolcapone 3-Beta-D-Glucuronide [cytosol]. Glucuronate transport in via proton symport Tolcapone 3-Beta-D-Glucuronide, periplasmatic, no gene assigned.
- Tolcapone [cytosol] → Tolcapone [periplasm]. beta-glucuronidase reaction product export Tolcapone?Ñ?è, periplasmatic, no gene assigned.
- Tolcapone [extracellular space] ⇌ Tolcapone [periplasm]. Tolcapone?Ñ?è diffusion extracellular to periplasm, no gene assigned.
- Tempol Hydroxylamine [cytosol] → Tempol Hydroxylamine [periplasm]. beta-glucuronidase reaction product export Tempol Hydroxylamine, periplasmatic, no gene assigned.
- Tempol Hydroxylamine [extracellular space] ⇌ Tempol Hydroxylamine [periplasm]. Tempol Hydroxylamine diffusion extracellular to periplasm, no gene assigned.
- Tempol 1-O-Glucuronide And 4-O-Glucoside [extracellular space] ⇌ Tempol 1-O-Glucuronide And 4-O-Glucoside [periplasm]. Tempol 1-O-Glucuronide And 4-O-Glucoside diffusion extracellular to periplasm, no gene assigned.
- proton [periplasm] + Tempol 1-O-Glucuronide And 4-O-Glucoside [periplasm] → proton [cytosol] + Tempol 1-O-Glucuronide And 4-O-Glucoside [cytosol]. Glucuronate transport in via proton symport Tempol 1-O-Glucuronide And 4-O-Glucoside, periplasmatic, no gene assigned.
- Tempol 4-O-Glucuronide [extracellular space] ⇌ Tempol 4-O-Glucuronide [periplasm]. Tempol 4-O-Glucuronide diffusion extracellular to periplasm, no gene assigned.
- proton [periplasm] + Tempol 4-O-Glucuronide [periplasm] → proton [cytosol] + Tempol 4-O-Glucuronide [cytosol]. Glucuronate transport in via proton symport Tempol 4-O-Glucuronide, periplasmatic, no gene assigned.
- Tempol 4-O-Glucoside [cytosol] → Tempol 4-O-Glucoside [periplasm]. beta-glucuronidase reaction product export Tempol 4-O-Glucoside, periplasmatic, no gene assigned.
- Tempol 4-O-Glucoside [extracellular space] ⇌ Tempol 4-O-Glucoside [periplasm]. Tempol 4-O-Glucoside diffusion extracellular to periplasm, no gene assigned.
- Trehalose [extracellular space] ⇌ Trehalose [periplasm]. Trehalose diffusion extracellular to periplasm, no gene assigned.
- Phosphoenolpyruvate [cytosol] + Trehalose [periplasm] → Pyruvate [cytosol] + alpha,alpha-Trehalose 6-phosphate [cytosol]. trehalose transport via PEP:Pyr PTS, periplasmatic (EC 2.7.1.69), no gene assigned.
- L-tryptophan [extracellular space] ⇌ L-tryptophan [periplasm]. L-tryptophan diffusion extracellular to periplasm, no gene assigned.
- proton [periplasm] + L-tryptophan [periplasm] ⇌ proton [cytosol] + L-tryptophan [cytosol]. L-tryptophan reversible transport via proton symport, periplasmatic, no gene assigned.
- thiomethyl-sulphoxide-acetaminophen-glucuronide [extracellular space] ⇌ thiomethyl-sulphoxide-acetaminophen-glucuronide [periplasm]. thiomethyl-sulphoxide-acetaminophen-glucuronide diffusion extracellular to periplasm, no gene assigned.
- proton [periplasm] + thiomethyl-sulphoxide-acetaminophen-glucuronide [periplasm] → proton [cytosol] + thiomethyl-sulphoxide-acetaminophen-glucuronide [cytosol]. Glucuronate transport in via proton symport thiomethyl-sulphoxide-acetaminophen-glucuronide, periplasmatic, no gene assigned.
- thiosulfate(2-) [extracellular space] ⇌ thiosulfate(2-) [periplasm]. thiosulfate(2-) diffusion extracellular to periplasm, no gene assigned.
- ATP [cytosol] + Water [cytosol] + thiosulfate(2-) [periplasm] → ADP [cytosol] + proton [cytosol] + hydrogenphosphate [cytosol] + thiosulfate(2-) [cytosol]. thiosulfate transport via ABC system, periplasmatic (EC 3.6.3.25), no gene assigned.
- tetradecanoate (n-C14:0) [extracellular space] ⇌ tetradecanoate (n-C14:0) [periplasm]. tetradecanoate (n-C14:0) diffusion extracellular to periplasm, no gene assigned.
- proton [periplasm] + tetradecanoate (n-C14:0) [periplasm] → proton [cytosol] + tetradecanoate (n-C14:0) [cytosol]. Tetradecanoate transport via proton symport, periplasmatic, no gene assigned.
- L-tyrosine [extracellular space] ⇌ L-tyrosine [periplasm]. L-tyrosine diffusion extracellular to periplasm, no gene assigned.
- proton [periplasm] + L-tyrosine [periplasm] ⇌ proton [cytosol] + L-tyrosine [cytosol]. L-tyrosine reversible transport via proton symport, periplasmatic, no gene assigned.
- uracil [extracellular space] ⇌ uracil [periplasm]. uracil diffusion extracellular to periplasm, no gene assigned.
- proton [periplasm] + uracil [periplasm] → proton [cytosol] + uracil [cytosol]. uracil transport in via proton symport, periplasmatic, no gene assigned.
- Uridine [extracellular space] ⇌ Uridine [periplasm]. Uridine diffusion extracellular to periplasm, no gene assigned.
- proton [periplasm] + Uridine [periplasm] ⇌ proton [cytosol] + Uridine [cytosol]. Uridine Transport in via Proton Symport Reversible, periplasmatic, no gene assigned.
- Sodium [periplasm] + Uridine [periplasm] → Sodium [cytosol] + Uridine [cytosol]. Uridine Transport in via Sodium Symport, periplasmatic, no gene assigned.
- L-valine [extracellular space] ⇌ L-valine [periplasm]. L-valine diffusion extracellular to periplasm, no gene assigned.
- ATP [cytosol] + Water [cytosol] + L-valine [periplasm] → ADP [cytosol] + proton [cytosol] + hydrogenphosphate [cytosol] + L-valine [cytosol]. L-valine transport via ABC system, periplasmatic, no gene assigned.
- proton [periplasm] + L-valine [periplasm] ⇌ proton [cytosol] + L-valine [cytosol]. L-valine reversible transport via proton symport, periplasmatic, no gene assigned.
- Xanthine [extracellular space] ⇌ Xanthine [periplasm]. Xanthine diffusion extracellular to periplasm, no gene assigned.
- proton [periplasm] + Xanthine [periplasm] → proton [cytosol] + Xanthine [cytosol]. xanthine transport in via proton symport, periplasmatic, no gene assigned.
- aldehydo-D-xylose [extracellular space] ⇌ aldehydo-D-xylose [periplasm]. aldehydo-D-xylose diffusion extracellular to periplasm, no gene assigned.
- ATP [cytosol] + Water [cytosol] + aldehydo-D-xylose [periplasm] → ADP [cytosol] + proton [cytosol] + hydrogenphosphate [cytosol] + aldehydo-D-xylose [cytosol]. D-xylose transport via ABC system, periplasmatic, no gene assigned.
- aldehydo-D-xylose [periplasm] ⇌ aldehydo-D-xylose [cytosol]. D-Xylose Reversible Transport, periplasmatic, no gene assigned.
- Zinc [extracellular space] ⇌ Zinc [periplasm]. Zinc diffusion extracellular to periplasm, no gene assigned.
- ATP [cytosol] + Water [cytosol] + Zinc [periplasm] → ADP [cytosol] + proton [cytosol] + hydrogenphosphate [cytosol] + Zinc [cytosol]. zinc transport via ABC system, periplasmatic (EC 3.6.3.5), no gene assigned.